# Selenocompound metabolism - Pseudoalteromonas sp. APM04
KEGG pathway psad00450
Organism: Pseudoalteromonas sp. APM04 (Prokaryotes > Bacteria > other Gammaproteobacteria > Pseudoalteromonas)
Projected from a reference pathway through KEGG orthologs, so not all of it need apply to this organism.
Only part of this genome's gene assignments is listed here.
Class: Metabolism > Metabolism of other amino acids

## Reactions
- Selenate => Adenylyl selenate. ATP + Selenate <=> Diphosphate + Adenylyl selenate (R04929, EC 2.7.7.4). Catalysed by sulfate adenylyltransferase subunit 2: cysD (MTP24_14680).
- Selenite => Hydrogen selenide. Hydrogen selenide + 3 NADP+ + 3 H2O <=> Selenite + 3 NADPH + 5 H+ (R03596, EC 1.8.1.9). Catalysed by thioredoxin reductase (NADPH): trxB (MTP24_09025).
- Methylselenic acid => Methaneselenol. 2 NADPH + 2 H+ + Methylselenic acid <=> 2 NADP+ + 2 H2O + Methaneselenol (R09372, EC 1.8.1.9). Catalysed by thioredoxin reductase (NADPH): trxB.
